AGORA2 Escherichia coli O45 H2 str 03 EN 705: Drug metabolism (part 2 of 2)
Organism: Escherichia coli O45 H2 str 03 EN 705
182 reactions and 2 genes.

94. M1 Glucuronide beta-glucuronidase (GMFL_MI_GLC_GLCAASE)
   M1 Glucuronide + Water → D-glucuronate + Gemfibrozil M1 (4-Ring Hydroxylated Metabolite) + proton  (cytosol)
   Genes: 1078033.4.2115_56.peg

95. glucuronide-thiomethyl-acetaminophen conjugate beta-glucuronidase (GTACMP_GLCAASE)
   glucuronide-thiomethyl-acetaminophen conjugate + Water → D-glucuronate + thiomethyl-conjugate-acetaminophen  (cytosol)
   Genes: 1078033.4.2115_56.peg

96. H+/K+ Gastric/Non-Gastric P-ATPase And ABC ATPase, periplasmatic (HKtpp), EC 3.6.3.10, 3.6.3.12
   ATP [cytosol] + Water [cytosol] + potassium [periplasm] → ADP [cytosol] + proton [periplasm] + potassium [cytosol] + hydrogenphosphate [cytosol]

97. Hesperetin 3 7-Diglucuronide beta-glucuronidase (HST_37_DIGLC_GLCAASE)
   Water + Hesperetin 3,7-Diglucuronide → D-glucuronate + Hesperetin 7-O-Glucuronide (Aglycone Of Hesperidin)  (cytosol)
   Genes: 1078033.4.2115_56.peg

98. Hesperetin 7-O-Glucuronide (Aglycone Of Hesperidin) beta-glucuronidase (HST_7_GLC_GLCAASE)
   Water + Hesperetin 7-O-Glucuronide (Aglycone Of Hesperidin) → D-glucuronate + Hesperetin  (cytosol)
   Genes: 1078033.4.2115_56.peg

99. Hesperetin 3 7-Diglucuronide beta-glucuronidase (HST_37_DIGLC_GLCAASE2)
   Water + Hesperetin 3,7-Diglucuronide → D-glucuronate + Hesperetin 3-O-Glucuronide (Aglycone Of Hesperidin)  (cytosol)
   Genes: 1078033.4.2115_56.peg

100. Hesperetin 3-O-Glucuronide (Aglycone Of Hesperidin) beta-glucuronidase (HST_3_GLC_GLCAASE)
   Water + Hesperetin 3-O-Glucuronide (Aglycone Of Hesperidin) → D-glucuronate + Hesperetin  (cytosol)
   Genes: 1078033.4.2115_56.peg

101. Hesperetin 3-O-Glucuronide 7-Sulfate beta-glucuronidase (HST_3GLC_7S_GLCAASE)
   Water + Hesperetin 3-O-Glucuronide 7-Sulfate → D-glucuronate + proton + Hesperetin 7-O-Sulfate  (cytosol)
   Genes: 1078033.4.2115_56.peg

102. Hesperetin 7-O-Glucuronide 3-Sulfate beta-glucuronidase (HST_7GLC_3S_GLCAASE)
   Water + Hesperetin 7-O-Glucuronide 3-Sulfate → D-glucuronate + proton + Hesperetin 3-O-Sulfate  (cytosol)
   Genes: 1078033.4.2115_56.peg

103. ibuprofen acyl glucuronide beta-glucuronidase (IBUPGLUC_GLCAASE)
   Water + ibuprofen acyl glucuronide → D-glucuronate + proton + ibuprofen-S  (cytosol)
   Genes: 1078033.4.2115_56.peg

104. Indomethacin Glucuronide beta-glucuronidase (IMN_GLC_GLCAASE)
   Water + Indomethacin Glucuronide → D-glucuronate + proton + Indomethacin  (cytosol)
   Genes: 1078033.4.2115_56.peg

105. Indanyl Glucuronide M1 beta-glucuronidase (INV_M1_GLCAASE)
   Water + Indanyl Glucuronide M1 → D-glucuronate + proton + Indinavir  (cytosol)
   Genes: 1078033.4.2115_56.peg

106. Isosorbide 5-Mononitrate 2-Beta-D-Glucuronide beta-glucuronidase (ISOSORBIDE_5MN_GLC_GLCAASE)
   Water + Isosorbide 5-Mononitrate 2-Beta-D-Glucuronide → D-glucuronate + Isosorbide 5-Mononitrate  (cytosol)
   Genes: 1078033.4.2115_56.peg

107. Ketoprofen Glucuronide beta-glucuronidase (KPROFEN_GLC_GLCAASE)
   Water + Ketoprofen Glucuronide → D-glucuronate + proton + Ketoprofen (2-(3-Benzoylphenyl)Propionic Acid)  (cytosol)
   Genes: 1078033.4.2115_56.peg

108. Losartan-N1-glucuronide beta-glucuronidase (LSTN1GLUC_GLCAASE)
   Water + Losartan-N1-glucuronide → D-glucuronate + proton + Losartan  (cytosol)
   Genes: 1078033.4.2115_56.peg

109. Losartan-M4 (glucuronide derivative) beta-glucuronidase (LSTNM4_GLCAASE)
   Water + Losartan-M4 (glucuronide derivative) → D-glucuronate + proton + Losartan-E3174/ losartan-M6  (cytosol)
   Genes: 1078033.4.2115_56.peg

110. Losartan-N2-glucuronide / Losartan-M7 beta-glucuronidase (LSTNM7_GLCAASE)
   Water + Losartan-N2-glucuronide / Losartan-M7 → D-glucuronate + proton + Losartan  (cytosol)
   Genes: 1078033.4.2115_56.peg

111. Midazolam-glucuronide beta-glucuronidase (MDZGLC_GLCAASE)
   Water + Midazolam-Glucuronide → D-glucuronate + proton + Midazolam  (cytosol)
   Genes: 1078033.4.2115_56.peg

112. Midazolam Glucuronide beta-glucuronidase (MDZ_GLC_GLCAASE)
   Water + Midazolam Glucuronide → D-glucuronate + Midazolam  (cytosol)
   Genes: 1078033.4.2115_56.peg

113. Misonidazole Glucuronide beta-glucuronidase (MISO_GLC_GLCAASE)
   Water + Misonidazole Glucuronide → D-glucuronate + Misonidazole  (cytosol)
   Genes: 1078033.4.2115_56.peg

114. Morphine 3-Glucuronide beta-glucuronidase (MRPHN_3GLC_GLCAASE)
   Water + Morphine 3-Glucuronide → D-glucuronate + proton + Morphine  (cytosol)
   Genes: 1078033.4.2115_56.peg

115. Morphine 6-Glucuronide beta-glucuronidase (MRPHN_6GLC_GLCAASE)
   Water + Morphine 6-Glucuronide → D-glucuronate + proton + Morphine  (cytosol)
   Genes: 1078033.4.2115_56.peg

116. Metronidazole Beta-D-Glucuronide beta-glucuronidase (MTZ_GLC_GLCAASE)
   Water + Metronidazole Beta-D-Glucuronide → D-glucuronate + Metronidazole  (cytosol)
   Genes: 1078033.4.2115_56.peg

117. Nisoldipine (M5) Glucuronide beta-glucuronidase (NSLDP_M5_GLC_GLCAASE)
   Water + Nisoldipine (M5) Glucuronide → D-glucuronate + proton + Nisoldipine (M5)  (cytosol)
   Genes: 1078033.4.2115_56.peg

118. Norverapamil Glucuronide beta-glucuronidase (NVERP_GLC_GLCAASE)
   Water + proton + Norverapamil Glucuronide → D-glucuronate + Norverapamil  (cytosol)
   Genes: 1078033.4.2115_56.peg

119. beta-glucuronidase reaction product export Norverapamil, periplasmatic (NVERPtepp)
   Norverapamil [cytosol] → Norverapamil [periplasm]

120. Nitrazepam Microbiota nitroreduction, periplasmatic (NZP_NRepp)
   3 proton [periplasm] + 3 Nicotinamide adenine dinucleotide phosphate - reduced [cytosol] + Nitrazepam, Benzalin, Neozepam [periplasm] ⇌ 7-Amino Nitrozepam [periplasm] + 2 Water [periplasm] + 3 Nicotinamide adenine dinucleotide phosphate [cytosol]

121. N-Hydroxylated Phenacetin Glucuronide beta-glucuronidase (N_OH_PHTN_GLC_GLCAASE)
   N-Hydroxylated Phenacetin Glucuronide + Water → N-Hydroxylated Phenacetin + D-glucuronate  (cytosol)
   Genes: 1078033.4.2115_56.peg

122. O-Desmethylepigalantamine Glucuronide beta-glucuronidase (ODSM_EGLTMN_GLC_GLCAASE)
   Water + O-Desmethylepigalantamine Glucuronide → D-glucuronate + O-Desmethylepigalantamine  (cytosol)
   Genes: 1078033.4.2115_56.peg

123. O-Desmethylgalantamine Glucuronide beta-glucuronidase (ODSM_GLTMN_GLC_GLCAASE)
   Water + O-Desmethylgalantamine Glucuronide → D-glucuronate + O-Desmethylgalantamine  (cytosol)
   Genes: 1078033.4.2115_56.peg

124. Etravarine Monohydroxylated Glucuronide (M7) beta-glucuronidase (OH_ETR_GLC_GLCAASE)
   Water + Etravarine Monohydroxylated Glucuronide (M7) → D-glucuronate + proton + Etravarine Monohydroxylated (M1, M2, M3)  (cytosol)
   Genes: 1078033.4.2115_56.peg

125. Phenobarbital O-Glucuronide beta-glucuronidase (OH_PBL_GLC_GLCAASE)
   Water + Phenobarbital O-Glucuronide → D-glucuronate + P-Hydroxyphenobarbital  (cytosol)
   Genes: 1078033.4.2115_56.peg

126. 3-(3-Hydroxyphenyl)Propionate Glucuronide beta-glucuronidase (PHPPA_GLC_GLCAASE)
   Water + 3-(3-Hydroxyphenyl)Propionate Glucuronide → D-glucuronate + p-hydroxyphenylpropionic acid  (cytosol)
   Genes: 1078033.4.2115_56.peg

127. Phenacetin Glucuronide beta-glucuronidase (PHTN_GLC_GLCAASE)
   Water + Phenacetin Glucuronide → N-Hydroxylated Phenacetin + D-glucuronate  (cytosol)
   Genes: 1078033.4.2115_56.peg

128. Probenecid Acyl Beta-D-Glucuronide beta-glucuronidase (PROB_GLC_GLCAASE)
   Water + Probenecid Acyl Beta-D-Glucuronide → D-glucuronate + proton + Probenecid  (cytosol)
   Genes: 1078033.4.2115_56.peg

129. Prontosil Glucuronide beta-glucuronidase (PRONT_GLC_GLCAASE)
   Water + Prontosil Glucuronide → D-glucuronate + Prontosil  (cytosol)
   Genes: 1078033.4.2115_56.peg

130. Propranolol Glucuronide beta-glucuronidase (PROPL_GLC_GLCAASE)
   Water + Propranolol Glucuronide → D-glucuronate + Propranolol  (cytosol)
   Genes: 1078033.4.2115_56.peg

131. Paroxetine Mii Glucuronide beta-glucuronidase (PRX_MII_GLC_GLCAASE)
   Water + Paroxetine Mii Glucuronide → D-glucuronate + proton + Paroxetine Mii  (cytosol)
   Genes: 1078033.4.2115_56.peg

132. Paroxetine Mi Glucuronide beta-glucuronidase (PRX_MI_GLC_GLCAASE)
   Water + Paroxetine Mi Glucuronide → D-glucuronate + proton + Paroxetine Mi  (cytosol)
   Genes: 1078033.4.2115_56.peg

133. pitavastatin-glucuronide beta-glucuronidase (PTVSTGLUC_GLCAASE)
   2 Water + pitavastatin-glucuronide → 2 D-glucuronate + 2 proton + pitavastatin  (cytosol)
   Genes: 1078033.4.2115_56.peg

134. pravastatin glucuronide beta-glucuronidase (PVSGLUC_GLCAASE)
   Water + pravastatin glucuronide → D-glucuronate + pravastatin  (cytosol)
   Genes: 1078033.4.2115_56.peg

135. Lactam N-Glucuronide Of R406 beta-glucuronidase (R406_GLC_GLCAASE)
   Water + Lactam N-Glucuronide Of R406 → D-glucuronate + proton + R406  (cytosol)
   Genes: 1078033.4.2115_56.peg

136. Glucuronide R529 beta-glucuronidase (R529_GLC_GLCAASE)
   Water + Glucuronide R529 → D-glucuronate + proton + R529  (cytosol)
   Genes: 1078033.4.2115_56.peg

137. Regorafenib-glucuronide beta-glucuronidase (REGFNB_GLC_GLCAASE)
   Water + regorafenib-N-ß-glucuronide → D-glucuronate + proton + Regorafenib  (cytosol)
   Genes: 1078033.4.2115_56.peg

138. Repaglinide Acyl-Beta-D-Glucuronide beta-glucuronidase (REP_GLC_GLCAASE)
   Water + Repaglinide Acyl-Beta-D-Glucuronide → D-glucuronate + proton + Repaglinide  (cytosol)
   Genes: 1078033.4.2115_56.peg

139. SKF 104557 Carbamyl Glucuronide beta-glucuronidase (RPN_104557_CB_GLC_GLCAASE)
   Water + SKF 104557 Carbamyl Glucuronide → Carbon dioxide + D-glucuronate + proton + SKF 104557 (N-Despropyl Ropinirole)  (cytosol)
   Genes: 1078033.4.2115_56.peg

140. SKF 96990 Glucuronide beta-glucuronidase (RPN_96990_GLC_GLCAASE)
   Water + SKF 96990 Glucuronide → D-glucuronate + SKF 96990  (cytosol)
   Genes: 1078033.4.2115_56.peg

141. SKF 89124 Glucuronide beta-glucuronidase (RPN_OH_GLC_GLCAASE)
   Water + SKF 89124 Glucuronide → D-glucuronate + Hydroxy Ropinirole  (cytosol)
   Genes: 1078033.4.2115_56.peg

142. rosuvastatin-glucuronide beta-glucuronidase (RSVGLUC_GLCAASE)
   2 Water + rosuvastatin-glucuronide → 2 D-glucuronate + 2 proton + rosuvastatin  (cytosol)
   Genes: 1078033.4.2115_56.peg

143. R-6-Hydroxywarfarin Glucuronate beta-glucuronidase (R_6OH_WARF_GLC_GLCAASE)
   R-6-Hydroxywarfarin Glucuronate + Water → R-6-Hydroxywarfarin + D-glucuronate + 2 proton  (cytosol)
   Genes: 1078033.4.2115_56.peg

144. R-7-Hydroxy Warfarin Glucuronate beta-glucuronidase (R_7OH_WARF_GLC_GLCAASE)
   R-7-Hydroxy Warfarin Glucuronate + Water → R-7-Hydroxywarfarin + D-glucuronate + 2 proton  (cytosol)
   Genes: 1078033.4.2115_56.peg

145. R-8-Hydroxywarfarin Glucuronate beta-glucuronidase (R_8OH_WARF_GLC_GLCAASE)
   R-8-Hydroxywarfarin Glucuronate + Water → R-8-Hydroxywarfarin + D-glucuronate + 2 proton  (cytosol)
   Genes: 1078033.4.2115_56.peg

146. SCH 488128 beta-glucuronidase (SCH_488128_GLCAASE)
   Water + SCH 488128 → Ezetimibe + D-glucuronate  (cytosol)
   Genes: 1078033.4.2115_56.peg

147. SCH 57871 Glucuronide beta-glucuronidase (SCH_57871_GLC_GLCAASE)
   Water + SCH 57871 Glucuronide → D-glucuronate + SCH 57871  (cytosol)
   Genes: 1078033.4.2115_56.peg

148. Selenate reductase (2-demethylmenaquinone), periplasmatic (SELRdmqpp)
   2-Demethylmenaquinol 8 [cytosol] + selenate [periplasm] → 2-Demethylmenaquinone 8 [cytosol] + Water [periplasm] + selenite [periplasm]

149. Selenate reductase (Menaquinol), periplasmatic (SELRmqpp)
   Menaquinol 8 [cytosol] + selenate [periplasm] → Water [periplasm] + Menaquinone 8 [cytosol] + selenite [periplasm]

150. Nw 1689 Acyl Glucuronide beta-glucuronidase (SFND_1689_GLC_GLCAASE)
   Water + Nw 1689 Acyl Glucuronide → D-glucuronate + proton + Nw 1689 (N-Dealkylated Safinamide)  (cytosol)
   Genes: 1078033.4.2115_56.peg

151. Sulfathiazole Glucuronide beta-glucuronidase (SFTZ_GLC_GLCAASE)
   Water + Sulfathiazole Glucuronide → D-glucuronate + Sulfathiazole  (cytosol)
   Genes: 1078033.4.2115_56.peg

152. simvastatin-acyl-glucuronide beta-glucuronidase (SIMVGLUC_GLCAASE)
   Water + simvastatin-acyl-glucuronide → D-glucuronate + proton + simvastatin dihydroxy acid form  (cytosol)
   Genes: 1078033.4.2115_56.peg

153. 2-Sulfamoylacetylphenol Glucuronide beta-glucuronidase (SMAP_GLC_GLCAASE)
   Water + 2-Sulfamoylacetylphenol Glucuronide → D-glucuronate + proton + 2-Sulfamoylacetylphenol  (cytosol)
   Genes: 1078033.4.2115_56.peg

154. SN38 glucuronide beta-glucuronidase (SN38G_GLCAASE)
   Water + SN38 glucuronide → D-glucuronate + proton + SN-38  (cytosol)
   Genes: 1078033.4.2115_56.peg

155. Sulfinpyrazone Glucuronide beta-glucuronidase (SPZ_GLC_GLCAASE)
   Water + Sulfinpyrazone Glucuronide → D-glucuronate + Sulfinpyrazone  (cytosol)
   Genes: 1078033.4.2115_56.peg

156. Sulfinpyrazone Sulfone Glucuronide beta-glucuronidase (SPZ_SFN_GLC_GLCAASE)
   Water + Sulfinpyrazone Sulfone Glucuronide → D-glucuronate + Sulfinpyrazone Sulfone  (cytosol)
   Genes: 1078033.4.2115_56.peg

157. Sitagliptin M3 (Ether Glucuronide Conjugate Of A Hydroxylated Derivative) beta-glucuronidase (STG_M3_GLCAASE)
   Water + Sitagliptin M3 (Ether Glucuronide Conjugate Of A Hydroxylated Derivative) → D-glucuronate + Sitagliptin  (cytosol)
   Genes: 1078033.4.2115_56.peg

158. Sitagliptin M4 (N-Carbomyl Glucuronide Conjugate) beta-glucuronidase (STG_M4_GLCAASE)
   Water + proton + Sitagliptin M4 (N-Carbomyl Glucuronide Conjugate) → Carbon dioxide + D-glucuronate + Sitagliptin  (cytosol)
   Genes: 1078033.4.2115_56.peg

159. S-4-Hydroxywarfarin Glucuronate beta-glucuronidase (S_4OH_WARF_GLC_GLCAASE)
   S-4-Hydroxywarfarin Glucuronate + Water → S-4-Hydroxywarfarin + D-glucuronate + 2 proton  (cytosol)
   Genes: 1078033.4.2115_56.peg

160. S-6-Hydroxywarfarin Glucuronate beta-glucuronidase (S_6OH_WARF_GLC_GLCAASE)
   S-6-Hydroxywarfarin Glucuronate + Water → S-6-Hydroxywarfarin + D-glucuronate + 2 proton  (cytosol)
   Genes: 1078033.4.2115_56.peg

161. N-(2-Methyl-3-Chlorophenyl)-Anthranilic Acid beta-glucuronidase (TAT_GLCAASE)
   Water + N-(2-Methyl-3-Chlorophenyl)-Anthranilic Acid → D-glucuronate + proton + Tolfenamic Acid  (cytosol)
   Genes: 1078033.4.2115_56.peg

162. Troglitazone Glucuronide beta-glucuronidase (TGZ_GLC_GLCAASE)
   Water + Troglitazone Glucuronide → D-glucuronate + Troglitazone  (cytosol)
   Genes: 1078033.4.2115_56.peg

163. NAD(P) transhydrogenase, periplasmatic (THD2pp), EC 1.6.1.1
   2 proton [periplasm] + Nicotinamide adenine dinucleotide - reduced [cytosol] + Nicotinamide adenine dinucleotide phosphate [cytosol] → 2 proton [cytosol] + Nicotinamide adenine dinucleotide [cytosol] + Nicotinamide adenine dinucleotide phosphate - reduced [cytosol]

164. N-(2-Hydroxymethyl-3-Chlorophenyl)-Anthranilic Acid beta-glucuronidase (TLF_A_M1_GLCAASE)
   Water + N-(2-Hydroxymethyl-3-Chlorophenyl)-Anthranilic Acid → D-glucuronate + proton + Tolfenamic Acid 2  (cytosol)
   Genes: 1078033.4.2115_56.peg

165. N-(2-Hydroxymethyl-3-Chloro-4-Hydroxyphenyl)-Anthranilic Acid beta-glucuronidase (TLF_A_M2_GLCAASE)
   Water + N-(2-Hydroxymethyl-3-Chloro-4-Hydroxyphenyl)-Anthranilic Acid → D-glucuronate + proton + Tolfenamic Acid 2A  (cytosol)
   Genes: 1078033.4.2115_56.peg

166. N-(2-Formyl-3-Chlorophenyl) Anthranilic Acid beta-glucuronidase (TLF_A_M3_GLCAASE)
   Water + N-(2-Formyl-3-Chlorophenyl) Anthranilic Acid → D-glucuronate + proton + Tolfenamic Acid 3  (cytosol)
   Genes: 1078033.4.2115_56.peg

167. Tolfenamic Acid M4A beta-glucuronidase (TLF_A_M4A_GLCAASE)
   Water + Tolfenamic Acid M4A → D-glucuronate + proton + Tolfenamic Acid 1A  (cytosol)
   Genes: 1078033.4.2115_56.peg

168. N-(2-Methyl-3- Chloro-4-Hydroxyphenyl)-Anthranilic Acid beta-glucuronidase (TLF_A_M4_GLCAASE)
   Water + N-(2-Methyl-3- Chloro-4-Hydroxyphenyl)-Anthranilic Acid → D-glucuronate + proton + Tolfenamic Acid 1A  (cytosol)
   Genes: 1078033.4.2115_56.peg

169. Tolfenamic Acid M5A beta-glucuronidase (TLF_A_M5A_GLCAASE)
   Water + Tolfenamic Acid M5A → D-glucuronate + Tolfenamic Acid 1B  (cytosol)
   Genes: 1078033.4.2115_56.peg

170. Tolfenamic Acid M5B beta-glucuronidase (TLF_A_M5B_GLCAASE)
   Water + Tolfenamic Acid M5B → D-glucuronate + N-(2-Methyl-3-Chloro-5-Hydroxyphenyl)-Anthranilic Acid  (cytosol)
   Genes: 1078033.4.2115_56.peg

171. N-(2-Methyl-3-Chloro-5-Hydroxyphenyl)-Anthranilic Acid beta-glucuronidase (TLF_A_M5_GLCAASE)
   Water + N-(2-Methyl-3-Chloro-5-Hydroxyphenyl)-Anthranilic Acid → D-glucuronate + proton + Tolfenamic Acid 1B  (cytosol)
   Genes: 1078033.4.2115_56.peg

172. N-(2-Carboxy-3-Chlorophenyl)-Anthranilic Acid beta-glucuronidase (TLF_A_M6_GLCAASE)
   Water + N-(2-Carboxy-3-Chlorophenyl)-Anthranilic Acid → D-glucuronate + proton + Tolfenamic Acid 4  (cytosol)
   Genes: 1078033.4.2115_56.peg

173. N-(2-Methyl-3-Chloro-4-Metoxyphenyl)-Anthranilic Acid beta-glucuronidase (TLF_A_M9_GLCAASE)
   Water + N-(2-Methyl-3-Chloro-4-Metoxyphenyl)-Anthranilic Acid → D-glucuronate + proton + Tolfenamic Acid 1X  (cytosol)
   Genes: 1078033.4.2115_56.peg

174. Telmisartan Glucuronide beta-glucuronidase (TLMS_GLC_GLCAASE)
   Water + Telmisartan Glucuronide → D-glucuronate + proton + Telmisartan  (cytosol)
   Genes: 1078033.4.2115_56.peg

175. Tolcapone N-Acetyl Amino Glucuronide beta-glucuronidase (TOLCP_AC_GLC_GLCAASE)
   Water + Tolcapone N-Acetyl Amino Glucuronide → D-glucuronate + Tolcapone N-Acetyl Amino Metabolite  (cytosol)
   Genes: 1078033.4.2115_56.peg

176. Tolcapone Amine Glucuronide beta-glucuronidase (TOLCP_AM_GLC_GLCAASE)
   Water + Tolcapone Amine Glucuronide → D-glucuronate + Tolcapone Amine Derivative  (cytosol)
   Genes: 1078033.4.2115_56.peg

177. Tolcapone 3-Beta-D-Glucuronide beta-glucuronidase (TOLCP_GLC_GLCAASE)
   Water + Tolcapone 3-Beta-D-Glucuronide → D-glucuronate + Tolcapone  (cytosol)
   Genes: 1078033.4.2115_56.peg

178. Tempol 1-O-Glucuronide And 4-O-Glucoside beta-glucuronidase (TPNO_1GLC_4G_GLCAASE)
   Water + Tempol 1-O-Glucuronide And 4-O-Glucoside → D-glucuronate + proton + Tempol 4-O-Glucoside  (cytosol)
   Genes: 1078033.4.2115_56.peg

179. Tempol 4-O-Glucuronide beta-glucuronidase (TPNO_4GLC_GLCAASE)
   Water + Tempol 4-O-Glucuronide → D-glucuronate + proton + Tempol Hydroxylamine  (cytosol)
   Genes: 1078033.4.2115_56.peg

180. thiomethyl-sulphoxide-acetaminophen-glucuronide beta-glucuronidase (TSACMGLUC_GLCAASE)
   Water + thiomethyl-sulphoxide-acetaminophen-glucuronide → D-glucuronate + thiomethyl-sulphoxide-conjugate-acetaminophen  (cytosol)
   Genes: 1078033.4.2115_56.peg

181. Eltrombopag M3 (Glucuronide Conjugate) beta-glucuronidase (ELTR_M3_GLCAASE)
   2 S-Adenosyl-L-homocysteine + Eltrombopag M3 (Glucuronide Conjugate) + 4 proton + 2 Nicotinamide adenine dinucleotide - reduced → 2 S-Adenosyl-L-methionine + D-glucuronate + 2 Nicotinamide adenine dinucleotide + Sb-611855 (Intermediate Of M3)  (cytosol)
   Genes: 1078033.4.2115_56.peg

182. glucuronide-conjugate of 3-methoxy-acetaminophen beta-glucuronidase (GLC3MEACP_GLCAASE)
   S-Adenosyl-L-methionine + glucuronide-conjugate of 3-methoxy-acetaminophen + Water → 3-methoxy-acetaminophen + S-Adenosyl-L-homocysteine + D-glucuronate + proton  (cytosol)
   Genes: 1078033.4.2115_56.peg